Metabolic pathways - Citricoccus muralis (part 3 of 6)
KEGG pathway cmua01100
Organism: Citricoccus muralis (Prokaryotes > Bacteria > Actinomycetota > Citricoccus)
Genes are placed on KEGG's reference pathway by orthology. The organism may not use every step.

## Heme biosynthesis, plants and bacteria, glutamate => heme (module M00121, partly present)
(8) Coproporphyrinogen III <=> Protoporphyrinogen IX. Reaction R03220 or R06895. No gene is listed for this step.
(9) Protoporphyrinogen IX <=> Protoporphyrin. Protoporphyrinogen IX + 3 Oxygen <=> Protoporphyrin + 3 Hydrogen peroxide (R03222, EC 1.3.3.4). Catalysed by protoporphyrinogen/coproporphyrinogen III oxidase: P8192_09720. Alternatively: Protoporphyrinogen IX + 3 Quinone <=> Protoporphyrin + 3 Hydroquinone (R09489, EC 1.3.5.3). Catalysed by menaquinone-dependent protoporphyrinogen oxidase: P8192_11820.
(10) Protoporphyrin <=> Heme. Protoporphyrin + Fe2+ <=> Heme + 2 H+ (R00310, EC 4.98.1.1). Catalysed by protoporphyrin/coproporphyrin ferrochelatase: P8192_09025, P8192_09710.

## Riboflavin biosynthesis, plants and bacteria, GTP => riboflavin/FMN/FAD (module M00125, partly present)
(1) GTP <=> 2,5-Diamino-6-(5-phospho-D-ribosylamino)pyrimidin-4(3H)-one. GTP + 4 H2O <=> Formate + 2,5-Diamino-6-(5-phospho-D-ribosylamino)pyrimidin-4(3H)-one + 2 Orthophosphate (R00425, EC 3.5.4.25). Catalysed by 3,4-dihydroxy 2-butanone 4-phosphate synthase / GTP cyclohydrolase II: ribB (P8192_08665).
(2) 2,5-Diamino-6-(5-phospho-D-ribosylamino)pyrimidin-4(3H)-one <=> 5-Amino-6-(5'-phosphoribosylamino)uracil. 2,5-Diamino-6-(5-phospho-D-ribosylamino)pyrimidin-4(3H)-one + H2O <=> 5-Amino-6-(5'-phosphoribosylamino)uracil + Ammonia (R03459, EC 3.5.4.26). Catalysed by diaminohydroxyphosphoribosylaminopyrimidine deaminase / 5-amino-6-(5-phosphoribosylamino)uracil reductase: ribD (P8192_08655).
(3) 5-Amino-6-(5'-phosphoribosylamino)uracil <=> 5-Amino-6-(5'-phospho-D-ribitylamino)uracil. 5-Amino-6-(5'-phospho-D-ribitylamino)uracil + NADP+ <=> 5-Amino-6-(5'-phosphoribosylamino)uracil + NADPH + H+ (R03458, EC 1.1.1.193). Catalysed by diaminohydroxyphosphoribosylaminopyrimidine deaminase / 5-amino-6-(5-phosphoribosylamino)uracil reductase: ribD.
(4) 5-Amino-6-(5'-phospho-D-ribitylamino)uracil <=> 5-Amino-6-(1-D-ribitylamino)uracil. Reaction R07280. No gene is listed for this step.
(5) New starting compound: D-Ribulose 5-phosphate <=> L-3,4-Dihydroxybutan-2-one 4-phosphate. D-Ribulose 5-phosphate <=> L-3,4-Dihydroxybutan-2-one 4-phosphate + Formate (R07281, EC 4.1.99.12). Catalysed by 3,4-dihydroxy 2-butanone 4-phosphate synthase / GTP cyclohydrolase II: ribB.
(6) 5-Amino-6-(1-D-ribitylamino)uracil + L-3,4-Dihydroxybutan-2-one 4-phosphate <=> 6,7-Dimethyl-8-(D-ribityl)lumazine. 5-Amino-6-(1-D-ribitylamino)uracil + L-3,4-Dihydroxybutan-2-one 4-phosphate <=> 6,7-Dimethyl-8-(D-ribityl)lumazine + 2 H2O + Orthophosphate (R04457, EC 2.5.1.78). Catalysed by 6,7-dimethyl-8-ribityllumazine synthase: ribH (P8192_08670).
(7) 6,7-Dimethyl-8-(D-ribityl)lumazine <=> Riboflavin. 2 6,7-Dimethyl-8-(D-ribityl)lumazine <=> Riboflavin + 5-Amino-6-(1-D-ribitylamino)uracil (R00066, EC 2.5.1.9). Catalysed by riboflavin synthase: P8192_08660.
(8) Riboflavin <=> FMN. ATP + Riboflavin <=> ADP + FMN (R00549, EC 2.7.1.26). Catalysed by riboflavin kinase / FMN adenylyltransferase: P8192_05730.
(9) FMN <=> FAD. ATP + FMN <=> Diphosphate + FAD (R00161, EC 2.7.7.2). Catalysed by riboflavin kinase / FMN adenylyltransferase: P8192_05730.

## Methionine biosynthesis, aspartate => homoserine => methionine (module M00017, partly present)
(1) L-Aspartate <=> 4-Phospho-L-aspartate. Reaction R00480 (P8192_02830), as in step 1 of module M00016.
(2) 4-Phospho-L-aspartate <=> L-Aspartate 4-semialdehyde. Reaction R02291 (asd), as in step 2 of module M00016.
(3) L-Aspartate 4-semialdehyde <=> L-Homoserine. Reaction R01773 (P8192_06130), as in step 3 of module M00018. Alternatively: Reaction R01775 (P8192_06130), as in step 3 of module M00018.
(4) L-Homoserine <=> O-Succinyl-L-homoserine. Succinyl-CoA + L-Homoserine <=> CoA + O-Succinyl-L-homoserine (R01777, EC 2.3.1.46). Catalysed by homoserine O-acetyltransferase/O-succinyltransferase: P8192_05145.
(5) O-Succinyl-L-homoserine <=> L-Cystathionine. O-Succinyl-L-homoserine + L-Cysteine <=> L-Cystathionine + Succinate (R03260, EC 2.5.1.48). Catalysed by cystathionine gamma-synthase: P8192_01790, P8192_03515, P8192_11060.
(6) From the product of step 3: L-Homoserine <=> O-Phospho-L-homoserine. Reaction R01771 (thrB), as in step 4 of module M00018.
(7) O-Phospho-L-homoserine <=> L-Cystathionine. Reaction R13363. No gene is listed for this step.
(8) L-Cystathionine <=> L-Homocysteine. Reaction R01286. No gene is listed for this step.
(9) L-Homocysteine <=> L-Methionine. 5-Methyltetrahydropteroyltri-L-glutamate + L-Homocysteine <=> Tetrahydropteroyltri-L-glutamate + L-Methionine (R04405, EC 2.1.1.14). Catalysed by 5-methyltetrahydropteroyltriglutamate--homocysteine methyltransferase: P8192_04730.

## Heme biosynthesis, bacteria, glutamyl-tRNA => coproporphyrin III => heme (module M00926, partly present)
(1) L-Glutamyl-tRNA(Glu) <=> (S)-4-Amino-5-oxopentanoate. Reaction R04109 (P8192_09730), as in step 1 of module M00846.
(2) (S)-4-Amino-5-oxopentanoate <=> 5-Aminolevulinate. Reaction R02272 (hemL), as in step 2 of module M00846.
(3) 5-Aminolevulinate <=> Porphobilinogen. Reaction R00036 (hemB), as in step 3 of module M00846.
(4) Porphobilinogen <=> Hydroxymethylbilane. Reaction R00084 (hemC), as in step 4 of module M00846.
(5) Hydroxymethylbilane <=> Uroporphyrinogen III. Reaction R03165 (P8192_09700, P8192_12260), as in step 5 of module M00846.
(6) Uroporphyrinogen III <=> Coproporphyrinogen III. Reaction R03197 (hemE), as in step 7 of module M00121.
(7) Coproporphyrinogen III <=> Coproporphyrin III. Coproporphyrinogen III + 3 Oxygen <=> Coproporphyrin III + 3 Hydrogen peroxide (R04178, EC 1.3.3.15). Catalysed by protoporphyrinogen/coproporphyrinogen III oxidase: P8192_09720.
(8) Coproporphyrin III <=> Fe-coproporphyrin III. Fe-coproporphyrin III + 2 H+ <=> Coproporphyrin III + Fe2+ (R11329, EC 4.99.1.9). Catalysed by protoporphyrin/coproporphyrin ferrochelatase: P8192_09025, P8192_09710.
(9) Fe-coproporphyrin III <=> Heme. Reaction R11522. No gene is listed for this step.

## Menaquinone biosynthesis, chorismate (+ polyprenyl-PP) => menaquinol (module M00116, partly present)
(1) Chorismate <=> Isochorismate (R01717, EC 5.4.4.2). Catalysed by menaquinone-specific isochorismate synthase: P8192_11155.
(2) Isochorismate <=> 2-Succinyl-5-enolpyruvyl-6-hydroxy-3-cyclohexene-1-carboxylate. Isochorismate + 2-Oxoglutarate <=> 2-Succinyl-5-enolpyruvyl-6-hydroxy-3-cyclohexene-1-carboxylate + CO2 (R08165, EC 2.2.1.9). Catalysed by 2-succinyl-5-enolpyruvyl-6-hydroxy-3-cyclohexene-1-carboxylate synthase: menD (P8192_11165).
(3) 2-Succinyl-5-enolpyruvyl-6-hydroxy-3-cyclohexene-1-carboxylate <=> (1R,6R)-6-Hydroxy-2-succinylcyclohexa-2,4-diene-1-carboxylate. Reaction R08166. No gene is listed for this step.
(4) (1R,6R)-6-Hydroxy-2-succinylcyclohexa-2,4-diene-1-carboxylate <=> 2-Succinylbenzoate. 2-Succinylbenzoate + H2O <=> (1R,6R)-6-Hydroxy-2-succinylcyclohexa-2,4-diene-1-carboxylate (R04031, EC 4.2.1.113). Catalysed by o-succinylbenzoate synthase: P8192_11170.
(5) 2-Succinylbenzoate <=> 2-Succinylbenzoyl-CoA. ATP + 2-Succinylbenzoate + CoA <=> AMP + Diphosphate + 2-Succinylbenzoyl-CoA (R04030, EC 6.2.1.26). Catalysed by o-succinylbenzoate---CoA ligase: P8192_11260.
(6) 2-Succinylbenzoyl-CoA <=> 1,4-Dihydroxy-2-naphthoyl-CoA. 2-Succinylbenzoyl-CoA <=> 1,4-Dihydroxy-2-naphthoyl-CoA + H2O (R07263, EC 4.1.3.36). Catalysed by naphthoate synthase: P8192_11255.
(7) 1,4-Dihydroxy-2-naphthoyl-CoA <=> 1,4-Dihydroxy-2-naphthoate. Reaction R07262. No gene is listed for this step.
(8) 1,4-Dihydroxy-2-naphthoate + all-trans-Polyprenyl diphosphate <=> Demethylmenaquinol. all-trans-Polyprenyl diphosphate + 1,4-Dihydroxy-2-naphthoate <=> Demethylmenaquinol + Diphosphate + CO2 (R10757, EC 2.5.1.74). Catalysed by 1,4-dihydroxy-2-naphthoate polyprenyltransferase: P8192_11265.
(9) Demethylmenaquinol <=> Menaquinol. Demethylmenaquinol + S-Adenosyl-L-methionine <=> Menaquinol + S-Adenosyl-L-homocysteine (R09736, EC 2.1.1.163). Catalysed by demethylmenaquinone methyltransferase / 2-methoxy-6-polyprenyl-1,4-benzoquinol methylase: P8192_14055.

## Phenylacetate degradation, phenylaxetate => acetyl-CoA/succinyl-CoA (module M00878, partly present)
(1) Phenylacetic acid <=> Phenylacetyl-CoA. ATP + Phenylacetic acid + CoA <=> AMP + Diphosphate + Phenylacetyl-CoA (R02539, EC 6.2.1.30). Catalysed by phenylacetate-CoA ligase: P8192_02265.
(2) Phenylacetyl-CoA <=> 2-(1,2-Epoxy-1,2-dihydrophenyl)acetyl-CoA. Phenylacetyl-CoA + Oxygen + NADPH + H+ <=> 2-(1,2-Epoxy-1,2-dihydrophenyl)acetyl-CoA + H2O + NADP+ (R09838, EC 1.14.13.149). Catalysed by ring-1,2-phenylacetyl-CoA epoxidase subunit PaaA: paaA (P8192_02255); ring-1,2-phenylacetyl-CoA epoxidase subunit PaaB: paaB (P8192_02250); ring-1,2-phenylacetyl-CoA epoxidase subunit PaaC: paaC (P8192_02245); ring-1,2-phenylacetyl-CoA epoxidase subunit PaaD: paaJ (P8192_02240); ring-1,2-phenylacetyl-CoA epoxidase subunit PaaE: paaK (P8192_02235).
(3) 2-(1,2-Epoxy-1,2-dihydrophenyl)acetyl-CoA <=> 2-Oxepin-2(3H)-ylideneacetyl-CoA. Reaction R09837. No gene is listed for this step.
(4) 2-Oxepin-2(3H)-ylideneacetyl-CoA <=> 3-Oxo-5,6-dehydrosuberyl-CoA semialdehyde. 2-Oxepin-2(3H)-ylideneacetyl-CoA + H2O <=> 3-Oxo-5,6-dehydrosuberyl-CoA semialdehyde (R09836, EC 3.3.2.12). Catalysed by oxepin-CoA hydrolase / 3-oxo-5,6-dehydrosuberyl-CoA semialdehyde dehydrogenase: paaZ (P8192_02280).
(5) 3-Oxo-5,6-dehydrosuberyl-CoA semialdehyde <=> 3-Oxo-5,6-dehydrosuberyl-CoA. 3-Oxo-5,6-dehydrosuberyl-CoA semialdehyde + NADP+ + H2O <=> 3-Oxo-5,6-dehydrosuberyl-CoA + NADPH + H+ (R09820, EC 1.2.1.91). Catalysed by oxepin-CoA hydrolase / 3-oxo-5,6-dehydrosuberyl-CoA semialdehyde dehydrogenase: paaZ.
(6) 3-Oxo-5,6-dehydrosuberyl-CoA <=> 5-Carboxy-2-pentenoyl-CoA. Reaction R09839. No gene is listed for this step.
(7) 5-Carboxy-2-pentenoyl-CoA <=> (3S)-3-Hydroxyadipyl-CoA. 5-Carboxy-2-pentenoyl-CoA + H2O <=> (3S)-3-Hydroxyadipyl-CoA (R06942, EC 4.2.1.17). Catalysed by enoyl-CoA hydratase: P8192_10825.
(8) (3S)-3-Hydroxyadipyl-CoA <=> 3-Oxoadipyl-CoA. (3S)-3-Hydroxyadipyl-CoA + NAD+ <=> 3-Oxoadipyl-CoA + NADH + H+ (R06941, EC 1.1.1.157). Catalysed by 3-hydroxybutyryl-CoA dehydrogenase: P8192_02325.
(9) 3-Oxoadipyl-CoA <=> Succinyl-CoA. Succinyl-CoA + Acetyl-CoA <=> CoA + 3-Oxoadipyl-CoA (R00829, EC 2.3.1.16). Catalysed by acetyl-CoA acyltransferase: P8192_05190.

## Shikimate pathway, phosphoenolpyruvate + erythrose-4P => chorismate (module M00022, partly present)
(1) Phosphoenolpyruvate + D-Erythrose 4-phosphate <=> 2-Dehydro-3-deoxy-D-arabino-heptonate 7-phosphate. Phosphoenolpyruvate + D-Erythrose 4-phosphate + H2O <=> 2-Dehydro-3-deoxy-D-arabino-heptonate 7-phosphate + Orthophosphate (R01826, EC 2.5.1.54). Catalysed by 3-deoxy-7-phosphoheptulonate synthase: P8192_08860.
(2) 2-Dehydro-3-deoxy-D-arabino-heptonate 7-phosphate <=> 3-Dehydroquinate. 2-Dehydro-3-deoxy-D-arabino-heptonate 7-phosphate <=> 3-Dehydroquinate + Orthophosphate (R03083, EC 4.2.3.4). Catalysed by 3-dehydroquinate synthase: aroB (P8192_08315).
(3) 3-Dehydroquinate <=> 3-Dehydroshikimate. 3-Dehydroquinate <=> 3-Dehydroshikimate + H2O (R03084, EC 4.2.1.10). Catalysed by 3-dehydroquinate dehydratase I: aroD (P8192_07975).
(4) 3-Dehydroshikimate <=> Shikimate. Reaction R02413. No gene is listed for this step.
(5) Shikimate <=> Shikimate 3-phosphate. ATP + Shikimate <=> ADP + Shikimate 3-phosphate (R02412, EC 2.7.1.71). Catalysed by shikimate kinase: P8192_08320.
(6) Shikimate 3-phosphate <=> 5-O-(1-Carboxyvinyl)-3-phosphoshikimate. Phosphoenolpyruvate + Shikimate 3-phosphate <=> Orthophosphate + 5-O-(1-Carboxyvinyl)-3-phosphoshikimate (R03460, EC 2.5.1.19). Catalysed by 3-phosphoshikimate 1-carboxyvinyltransferase: aroA (P8192_06000).
(7) 5-O-(1-Carboxyvinyl)-3-phosphoshikimate <=> Chorismate. 5-O-(1-Carboxyvinyl)-3-phosphoshikimate <=> Chorismate + Orthophosphate (R01714, EC 4.2.3.5). Catalysed by chorismate synthase: aroC (P8192_08325).

## Tryptophan biosynthesis, chorismate => tryptophan (module M00023, partly present)
(1) Chorismate <=> Anthranilate. Chorismate + Ammonia <=> Anthranilate + Pyruvate + H2O (R00985, EC 4.1.3.27). Catalysed by anthranilate synthase component I: P8192_07390. Alternatively: Chorismate + L-Glutamine <=> Anthranilate + Pyruvate + L-Glutamate (R00986, EC 4.1.3.27). Catalysed by anthranilate synthase component I: P8192_07390.
(2) Anthranilate <=> N-(5-Phospho-D-ribosyl)anthranilate. N-(5-Phospho-D-ribosyl)anthranilate + Diphosphate <=> Anthranilate + 5-Phospho-alpha-D-ribose 1-diphosphate (R01073, EC 2.4.2.18). Catalysed by anthranilate phosphoribosyltransferase: trpD (P8192_07990).
(3) N-(5-Phospho-D-ribosyl)anthranilate <=> 1-(2-Carboxyphenylamino)-1-deoxy-D-ribulose 5-phosphate (R03509, EC 5.3.1.24). Catalysed by phosphoribosylanthranilate isomerase: P8192_13535; phosphoribosyl isomerase A: priA.
(4) 1-(2-Carboxyphenylamino)-1-deoxy-D-ribulose 5-phosphate <=> Indoleglycerol phosphate. 1-(2-Carboxyphenylamino)-1-deoxy-D-ribulose 5-phosphate <=> Indoleglycerol phosphate + CO2 + H2O (R03508, EC 4.1.1.48). Catalysed by indole-3-glycerol phosphate synthase: trpC (P8192_07405).
(5) Indoleglycerol phosphate <=> L-Tryptophan. L-Serine + Indoleglycerol phosphate <=> L-Tryptophan + D-Glyceraldehyde 3-phosphate + H2O (R02722, EC 4.2.1.20). Catalysed by tryptophan synthase alpha chain: trpA (P8192_07415); tryptophan synthase beta chain: trpB (P8192_07410).

## De novo pyrimidine biosynthesis, glutamine (+ PRPP) => UMP (module M00051, partly present)
(1) L-Glutamine <=> Carbamoyl phosphate. 2 ATP + L-Glutamine + HCO3- + H2O <=> 2 ADP + Orthophosphate + L-Glutamate + Carbamoyl phosphate (R00575, EC 6.3.5.5). Catalysed by carbamoyl-phosphate synthase large subunit: P8192_03255, carB (P8192_08275); carbamoyl-phosphate synthase small subunit: carA (P8192_08280).
(2) Carbamoyl phosphate <=> N-Carbamoyl-L-aspartate. Carbamoyl phosphate + L-Aspartate <=> Orthophosphate + N-Carbamoyl-L-aspartate (R01397, EC 2.1.3.2). Catalysed by aspartate carbamoyltransferase catalytic subunit: P8192_08295.
(3) N-Carbamoyl-L-aspartate <=> (S)-Dihydroorotate. (S)-Dihydroorotate + H2O <=> N-Carbamoyl-L-aspartate (R01993, EC 3.5.2.3). Catalysed by dihydroorotase: P8192_08290.
(4) (S)-Dihydroorotate <=> Orotate. (S)-Dihydroorotate + Quinone <=> Orotate + Hydroquinone (R01868, EC 1.3.5.2). Catalysed by dihydroorotate dehydrogenase: P8192_08090.
(5) Orotate + 5-Phospho-alpha-D-ribose 1-diphosphate <=> Orotidine 5'-phosphate. Orotidine 5'-phosphate + Diphosphate <=> Orotate + 5-Phospho-alpha-D-ribose 1-diphosphate (R01870, EC 2.4.2.10). Catalysed by orotate phosphoribosyltransferase: pyrE (P8192_01895).
(6) Orotidine 5'-phosphate <=> UMP. Orotidine 5'-phosphate <=> UMP + CO2 (R00965, EC 4.1.1.23). Catalysed by orotidine-5'-phosphate decarboxylase: pyrF (P8192_08270).

## Leucine degradation, leucine => acetoacetate + acetyl-CoA (module M00036, partly present)
(1) L-Leucine <=> 4-Methyl-2-oxopentanoate. L-Leucine + 2-Oxoglutarate <=> 4-Methyl-2-oxopentanoate + L-Glutamate (R01090, EC 2.6.1.42). Catalysed by branched-chain amino acid aminotransferase: P8192_06410.
(2) 4-Methyl-2-oxopentanoate + Enzyme N6-(lipoyl)lysine => [Dihydrolipoyllysine-residue (2-methylpropanoyl)transferase] S-(3-methylbutanoyl)dihydrolipoyllysine. 4-Methyl-2-oxopentanoate + Thiamin diphosphate <=> 3-Methyl-1-hydroxybutyl-ThPP + CO2 (R07601, EC 1.2.4.4). Catalysed by 2-oxoisovalerate dehydrogenase E1 component subunit alpha: P8192_02160, P8192_11205, P8192_13230; 2-oxoisovalerate dehydrogenase E1 component subunit beta: P8192_02165, P8192_11200, P8192_13225; 2-oxoisovalerate dehydrogenase E1 component: P8192_02400. Then: 3-Methyl-1-hydroxybutyl-ThPP + Enzyme N6-(lipoyl)lysine <=> [Dihydrolipoyllysine-residue (2-methylpropanoyl)transferase] S-(3-methylbutanoyl)dihydrolipoyllysine + Thiamin diphosphate (R07602, EC 1.2.4.4). Catalysed by 2-oxoisovalerate dehydrogenase E1 component subunit alpha: P8192_02160, P8192_11205, P8192_13230; 2-oxoisovalerate dehydrogenase E1 component subunit beta: P8192_02165, P8192_11200, P8192_13225; 2-oxoisovalerate dehydrogenase E1 component: P8192_02400.
(3) [Dihydrolipoyllysine-residue (2-methylpropanoyl)transferase] S-(3-methylbutanoyl)dihydrolipoyllysine <=> 3-Methylbutanoyl-CoA + Enzyme N6-(dihydrolipoyl)lysine. 3-Methylbutanoyl-CoA + Enzyme N6-(dihydrolipoyl)lysine <=> CoA + [Dihydrolipoyllysine-residue (2-methylpropanoyl)transferase] S-(3-methylbutanoyl)dihydrolipoyllysine (R04097, EC 2.3.1.168). Catalysed by 2-oxoisovalerate dehydrogenase E2 component (dihydrolipoyl transacylase): P8192_02170, P8192_11195, P8192_13220.
(4) Enzyme N6-(dihydrolipoyl)lysine <=> Enzyme N6-(lipoyl)lysine. Reaction R07618 (lpdA), as in step 6 of module M00009.
(5) From the product of step 3: 3-Methylbutanoyl-CoA <=> 3-Methylcrotonyl-CoA. Reaction R04095. No gene is listed for this step.
(6) 3-Methylcrotonyl-CoA <=> 3-Methylglutaconyl-CoA. ATP + 3-Methylcrotonyl-CoA + HCO3- <=> ADP + Orthophosphate + 3-Methylglutaconyl-CoA (R04138, EC 6.4.1.4). Catalysed by 3-methylcrotonyl-CoA carboxylase alpha subunit: P8192_02200; 3-methylcrotonyl-CoA carboxylase beta subunit: P8192_02205.
(7) 3-Methylglutaconyl-CoA <=> (S)-3-Hydroxy-3-methylglutaryl-CoA. Reaction R02085. No gene is listed for this step.
(8) (S)-3-Hydroxy-3-methylglutaryl-CoA <=> Acetoacetate. Reaction R01360. No gene is listed for this step.

## Photorespiration (module M00532, partly present)
(1) D-Ribulose 1,5-bisphosphate <=> 2-Phosphoglycolate + 3-Phospho-D-glycerate. Reaction R03140. No gene is listed for this step.
(2) 2-Phosphoglycolate <=> Glycolate. Reaction R01334. No gene is listed for this step.
(3) Glycolate + Oxygen <=> Glyoxylate + Hydrogen peroxide (R00475, EC 1.1.3.15). Catalysed by glycolate dehydrogenase FAD-linked subunit: P8192_03660.
(4) Hydrogen peroxide => Oxygen. 2 Hydrogen peroxide <=> Oxygen + 2 H2O (R00009, EC 1.11.1.6). Catalysed by catalase: P8192_04260.
(5) From the product of step 3: Glyoxylate + L-Glutamate <=> 2-Oxoglutarate + Glycine. Glycine + 2-Oxoglutarate <=> Glyoxylate + L-Glutamate (R00372, EC 2.6.1.44). Catalysed by alanine-glyoxylate transaminase / serine-glyoxylate transaminase / serine-pyruvate transaminase: P8192_04640.
Alternative to step 5: Glyoxylate <=> Glycine. L-Alanine + Glyoxylate <=> Pyruvate + Glycine (R00369, EC 2.6.1.44). Catalysed by alanine-glyoxylate transaminase / serine-glyoxylate transaminase / serine-pyruvate transaminase: P8192_04640.
(6) Glycine <=> L-Serine. Reaction R00945 (glyA), as in step 4 of module M00975.
(7) L-Serine + Glyoxylate <=> Hydroxypyruvate + Glycine (R00588, EC 2.6.1.45). Catalysed by alanine-glyoxylate transaminase / serine-glyoxylate transaminase / serine-pyruvate transaminase: P8192_04640.
(8) Hydroxypyruvate <=> D-Glycerate. Reaction R01388 or R01392. No gene is listed for this step.
(9) D-Glycerate <=> 3-Phospho-D-glycerate. Reaction R01514. No gene is listed for this step.
(10) From the product of step 7: Glycine <=> Ammonia. Reaction R01221 (gcvP, lpdA, gcvT, gcvH), as in step 4 of module M00621.

## Xylene degradation, xylene => methylbenzoate (module M00537, partly present)
(1) p-Xylene <=> 4-Methylbenzyl alcohol. Reaction R05288. No gene is listed for this step.
(2) 4-Methylbenzyl alcohol <=> p-Tolualdehyde. 4-Methylbenzyl alcohol + NAD+ <=> p-Tolualdehyde + NADH + H+ (R05282, EC 1.1.1.90). Catalysed by aryl-alcohol dehydrogenase: P8192_13860.
(3) p-Tolualdehyde <=> Toluate. p-Tolualdehyde + NADP+ + H2O <=> Toluate + NADPH + H+ (R05289, EC 1.2.1.28). Catalysed by benzaldehyde dehydrogenase (NAD): P8192_13420.
(4) New starting compound: o-Xylene <=> 2-Methylbenzyl alcohol. Reaction R05442. No gene is listed for this step.
(5) 2-Methylbenzyl alcohol <=> 2-Methylbenzaldehyde. 2-Methylbenzyl alcohol + NAD+ <=> 2-Methylbenzaldehyde + NADH + H+ (R05348, EC 1.1.1.90). Catalysed by aryl-alcohol dehydrogenase: P8192_13860.
(6) 2-Methylbenzaldehyde <=> o-Toluate. 2-Methylbenzaldehyde + NADP+ + H2O <=> o-Toluate + NADPH + H+ (R05663, EC 1.2.1.28). Catalysed by benzaldehyde dehydrogenase (NAD): P8192_13420.
(7) New starting compound: m-Xylene <=> 3-Methylbenzyl alcohol. Reaction R05443. No gene is listed for this step.
(8) 3-Methylbenzyl alcohol <=> 3-Methylbenzaldehyde. 3-Methylbenzyl alcohol + NAD+ <=> 3-Methylbenzaldehyde + NADH + H+ (R05347, EC 1.1.1.90). Catalysed by aryl-alcohol dehydrogenase: P8192_13860.
(9) 3-Methylbenzaldehyde <=> m-Methylbenzoate. 3-Methylbenzaldehyde + NADP+ + H2O <=> m-Methylbenzoate + NADPH + H+ (R05664, EC 1.2.1.28). Catalysed by benzaldehyde dehydrogenase (NAD): P8192_13420.

## Lysine degradation, bacteria, L-lysine => glutarate => succinate/acetyl-CoA (module M00957, partly present)
(1) L-Lysine <=> 5-Aminopentanamide. L-Lysine + Oxygen <=> 5-Aminopentanamide + CO2 + H2O (R00449, EC 1.13.12.2). Catalysed by lysine 2-monooxygenase: P8192_14180.
(2) 5-Aminopentanamide <=> 5-Aminopentanoate. Reaction R02273. No gene is listed for this step.
(3) 5-Aminopentanoate <=> 5-Oxopentanoate. 5-Aminopentanoate + 2-Oxoglutarate <=> 5-Oxopentanoate + L-Glutamate (R02274, EC 2.6.1.48). Catalysed by 4-aminobutyrate aminotransferase / (S)-3-amino-2-methylpropionate transaminase / 5-aminovalerate transaminase: gabT (P8192_01495).
(4) 5-Oxopentanoate <=> Glutarate. 5-Oxopentanoate + NAD+ + H2O <=> Glutarate + NADH + H+ (R02401, EC 1.2.1.20). Catalysed by succinate-semialdehyde dehydrogenase / glutarate-semialdehyde dehydrogenase: P8192_04635, P8192_06105.
(5) Glutarate + 2-Oxoglutarate <=> (S)-2-Hydroxyglutarate + Succinate. Reaction R12216. No gene is listed for this step.
(6) (S)-2-Hydroxyglutarate <=> 2-Oxoglutarate. Reaction R12217. No gene is listed for this step.
(7) From the product of step 4: Glutarate <=> Glutaryl-CoA. Reaction R13035. No gene is listed for this step.
(8) Glutaryl-CoA <=> Crotonoyl-CoA. Glutaryl-CoA + Electron-transferring flavoprotein <=> Crotonoyl-CoA + Reduced electron-transferring flavoprotein + CO2 (R02488, EC 1.3.8.6). Catalysed by glutaryl-CoA dehydrogenase: P8192_10810, P8192_12030, P8192_13415, P8192_13830.
(9) Crotonoyl-CoA <=> (S)-3-Hydroxybutanoyl-CoA. Reaction R03026 (P8192_10825), as in step 26 of module M00087.
(10) (S)-3-Hydroxybutanoyl-CoA <=> Acetoacetyl-CoA. Reaction R01975. No gene is listed for this step.
(11) Acetoacetyl-CoA <=> Acetyl-CoA. Reaction R00238 (P8192_05940, P8192_07780, P8192_13560, P8192_05190), as in step 1 of module M00095.

## Glyoxylate cycle (module M00012, partly present)
(1) Acetyl-CoA + Oxaloacetate <=> Citrate. Reaction R00351 (P8192_09830, P8192_09200), as in step 1 of module M00009.
(2) Citrate <=> cis-Aconitate. Reaction R01325 (acnA), as in step 2 of module M00009.
(3) cis-Aconitate <=> Isocitrate. Reaction R01900 (acnA), as in step 2 of module M00009.
(4) Isocitrate <=> Glyoxylate. Isocitrate <=> Succinate + Glyoxylate (R00479, EC 4.1.3.1). Catalysed by isocitrate/methylisocitrate lyase: aceA.
(5) Acetyl-CoA + Glyoxylate <=> (S)-Malate. (S)-Malate + CoA <=> Acetyl-CoA + H2O + Glyoxylate (R00472, EC 2.3.3.9). Catalysed by malate synthase: aceB (P8192_02920).
(6) (S)-Malate <=> Oxaloacetate. Reaction R00342. No gene is listed for this step.

## NAD biosynthesis, aspartate => quinolinate => NAD (module M00115, partly present)
(1) L-Aspartate <=> Iminoaspartate. L-Aspartate + NAD+ <=> Iminoaspartate + NADH + H+ (R07410, EC 1.4.1.21). Catalysed by aspartate dehydrogenase: P8192_13870. Alternatively: L-Aspartate + NADP+ <=> Iminoaspartate + NADPH + H+ (R07407, EC 1.4.1.21). Catalysed by aspartate dehydrogenase: P8192_13870.
(2) Iminoaspartate <=> Quinolinate. Reaction R04292. No gene is listed for this step.
(3) Quinolinate <=> Nicotinate D-ribonucleotide. Reaction R03348. No gene is listed for this step.
(4) Nicotinate D-ribonucleotide <=> Deamino-NAD+. ATP + Nicotinate D-ribonucleotide <=> Diphosphate + Deamino-NAD+ (R03005, EC 2.7.7.18). Catalysed by nicotinate-nucleotide adenylyltransferase: nadD (P8192_07145).
(5) Deamino-NAD+ <=> NAD+. ATP + Deamino-NAD+ + Ammonia <=> AMP + Diphosphate + NAD+ (R00189, EC 6.3.1.5). Catalysed by NAD+ synthase: nadE (P8192_01775).

## Trehalose biosynthesis, D-glucose-1P => trehalose (module M00565, partly present)
(1) D-Glucose 1-phosphate <=> ADP-glucose. ATP + D-Glucose 1-phosphate <=> Diphosphate + ADP-glucose (R00948, EC 2.7.7.27). Catalysed by glucose-1-phosphate adenylyltransferase: glgC (P8192_07760).
(2) ADP-glucose <=> Amylose. Reaction R02421. No gene is listed for this step.
(3) Amylose <=> Starch. Reaction R02110. No gene is listed for this step.
(4) Starch <=> Maltodextrin. Starch + n H2O <=> (n+1) Maltodextrin (R11261, EC 3.2.1.68). Catalysed by isoamylase: glgX (P8192_03565), glgX (P8192_10425).
(5) Maltodextrin <=> 1-alpha-D-[(1->4)-alpha-D-Glucosyl](n-1)-alpha-D-glucopyranoside (R01824, EC 5.4.99.15). Catalysed by (1->4)-alpha-D-glucan 1-alpha-D-glucosylmutase: treY (P8192_03775).
(6) 1-alpha-D-[(1->4)-alpha-D-Glucosyl](n-1)-alpha-D-glucopyranoside <=> alpha,alpha-Trehalose. 1-alpha-D-[(1->4)-alpha-D-Glucosyl](n-1)-alpha-D-glucopyranoside + H2O <=> alpha,alpha-Trehalose + Maltodextrin (R11256, EC 3.2.1.141). Catalysed by maltooligosyltrehalose trehalohydrolase: treZ (P8192_03780).

## Fatty acid biosynthesis, initiation (module M00082, partly present)
(1) Acetyl-CoA <=> Malonyl-CoA. ATP + Acetyl-CoA + HCO3- <=> ADP + Orthophosphate + Malonyl-CoA (R00742, EC 6.4.1.2). Catalysed by acetyl-CoA carboxylase, biotin carboxylase subunit: P8192_11010; acetyl-CoA carboxylase biotin carboxyl carrier protein: accB (P8192_11005); acetyl-CoA/propionyl-CoA/long-chain acyl-CoA carboxylase, biotin carboxylase, biotin carboxyl carrier protein: P8192_04930, P8192_08985.
(2) Malonyl-CoA <=> Malonyl-[acyl-carrier protein]. Malonyl-CoA + Acyl-carrier protein <=> CoA + Malonyl-[acyl-carrier protein] (R01626, EC 2.3.1.39). Catalysed by [acyl-carrier-protein] S-malonyltransferase: P8192_06765.
(3) From the substrate of step 1: Acetyl-CoA <=> Acetyl-[acyl-carrier protein]. Reaction R01624. No gene is listed for this step.
(4) Acetyl-[acyl-carrier protein] + Malonyl-[acyl-carrier protein] <=> Acetoacetyl-[acp]. Acetyl-[acyl-carrier protein] + Malonyl-[acyl-carrier protein] <=> Acetoacetyl-[acp] + CO2 + Acyl-carrier protein (R04355, EC 2.3.1.179). Catalysed by 3-oxoacyl-[acyl-carrier-protein] synthase II: fabF (P8192_06750).
Alternative to steps 3-4: Acetyl-CoA + Malonyl-[acyl-carrier protein] <=> Acetoacetyl-[acp]. Acetyl-CoA + Malonyl-[acyl-carrier protein] <=> Acetoacetyl-[acp] + CoA + CO2 (R10707, EC 2.3.1.180). Catalysed by 3-oxoacyl-[acyl-carrier-protein] synthase III: P8192_06760.

## Semi-phosphorylative Entner-Doudoroff pathway, gluconate => glycerate-3P (module M00308, partly present)
(1) D-Gluconic acid <=> 2-Dehydro-3-deoxy-D-gluconate. Reaction R01538. No gene is listed for this step.
(2) 2-Dehydro-3-deoxy-D-gluconate <=> 2-Dehydro-3-deoxy-6-phospho-D-gluconate. ATP + 2-Dehydro-3-deoxy-D-gluconate <=> ADP + 2-Dehydro-3-deoxy-6-phospho-D-gluconate (R01541, EC 2.7.1.45). Catalysed by 2-dehydro-3-deoxygluconokinase: P8192_02465.
(3) 2-Dehydro-3-deoxy-6-phospho-D-gluconate <=> D-Glyceraldehyde 3-phosphate + Pyruvate (R05605, EC 4.1.2.14). Catalysed by 2-dehydro-3-deoxyphosphogluconate aldolase / (4S)-4-hydroxy-2-oxoglutarate aldolase: P8192_02460.
(4) D-Glyceraldehyde 3-phosphate <=> 3-Phospho-D-glyceroyl phosphate. Reaction R01061 (gap, P8192_06865), as in step 6 of module M00001.
(5) 3-Phospho-D-glyceroyl phosphate <=> 3-Phospho-D-glycerate. Reaction R01512 (P8192_07600), as in step 7 of module M00001.

## Molybdenum cofactor biosynthesis, GTP => molybdenum cofactor (module M00880, partly present)
(1) GTP <=> (8S)-3',8-Cyclo-7,8-dihydroguanosine 5'-triphosphate. GTP + S-Adenosyl-L-methionine + Reduced acceptor <=> (8S)-3',8-Cyclo-7,8-dihydroguanosine 5'-triphosphate + 5'-Deoxyadenosine + L-Methionine + Acceptor (R09394, EC 4.1.99.22). Catalysed by GTP 3',8-cyclase: moaA (P8192_00630).
(2) (8S)-3',8-Cyclo-7,8-dihydroguanosine 5'-triphosphate <=> Precursor Z. (8S)-3',8-Cyclo-7,8-dihydroguanosine 5'-triphosphate + H2O <=> Precursor Z + Diphosphate (R11372, EC 4.6.1.17). Catalysed by cyclic pyranopterin monophosphate synthase: moaC (P8192_00605).
(3) Precursor Z <=> Molybdopterin. Precursor Z + 2 Thiocarboxy-[sulfur-carrier protein] <=> Molybdopterin + 2 Sulfur-carrier protein (R09395, EC 2.8.1.12). Catalysed by molybdopterin synthase catalytic subunit: P8192_00625.
(4) Molybdopterin <=> Adenylated molybdopterin. Reaction R09726. No gene is listed for this step.
(5) Adenylated molybdopterin <=> Molybdoenzyme molybdenum cofactor. Adenylated molybdopterin + Molybdate <=> Molybdoenzyme molybdenum cofactor + AMP + H2O (R09735, EC 2.10.1.1). Catalysed by molybdopterin molybdotransferase: P8192_00610, P8192_00680.

## Adenine ribonucleotide degradation, AMP => Urate (module M00958, partly present)
(1) AMP <=> IMP. Reaction R00181. No gene is listed for this step.
(2) IMP <=> Inosine. IMP + H2O <=> Inosine + Orthophosphate (R01126, EC 3.1.3.5). Catalysed by 5'-nucleotidase: P8192_05160.
(3) From the substrate of step 1: AMP <=> Adenosine. AMP + H2O <=> Adenosine + Orthophosphate (R00183, EC 3.1.3.5). Catalysed by 5'-nucleotidase: P8192_05160.
(4) Adenosine <=> Inosine. Adenosine + H2O <=> Inosine + Ammonia (R01560, EC 3.5.4.4). Catalysed by adenosine deaminase: P8192_04385; purine-nucleoside/S-methyl-5'-thioadenosine phosphorylase / adenosine deaminase: P8192_08745.
(5) Inosine <=> Hypoxanthine. Inosine + Orthophosphate <=> Hypoxanthine + alpha-D-Ribose 1-phosphate (R01863, EC 2.4.2.1). Catalysed by purine-nucleoside phosphorylase: P8192_04900; purine-nucleoside/S-methyl-5'-thioadenosine phosphorylase / adenosine deaminase: P8192_08745.
(6) Hypoxanthine <=> Xanthine. Reaction R01768 or R01769. No gene is listed for this step.
(7) Xanthine <=> Urate. Reaction R02103 or R02107. No gene is listed for this step.

## Phenylalanine biosynthesis, chorismate => phenylpyruvate => phenylalanine (module M00024, partly present)
(1) Chorismate <=> Prephenate (R01715, EC 5.4.99.5). Catalysed by chorismate mutase: P8192_09555.
(2) Prephenate <=> Phenylpyruvate. Prephenate <=> Phenylpyruvate + H2O + CO2 (R01373, EC 4.2.1.51, 4.2.1.91). Catalysed by cyclohexadienyl dehydratase: P8192_11920; prephenate dehydratase: pheA (P8192_01050).
(3) Phenylpyruvate <=> L-Phenylalanine. L-Phenylalanine + 2-Oxoglutarate <=> Phenylpyruvate + L-Glutamate (R00694, EC 2.6.1.1, 2.6.1.9). Catalysed by aspartate aminotransferase: P8192_10875; aspartate aminotransferase: P8192_14225; histidinol-phosphate aminotransferase: P8192_05865, P8192_13235.

## Tyrosine biosynthesis, chorismate => HPP => tyrosine (module M00025, partly present)
(1) Chorismate <=> Prephenate. Reaction R01715 (P8192_09555), as in step 1 of module M00024.
(2) Prephenate <=> 3-(4-Hydroxyphenyl)pyruvate. Prephenate + NAD+ <=> 3-(4-Hydroxyphenyl)pyruvate + CO2 + NADH + H+ (R01728, EC 1.3.1.12). Catalysed by prephenate dehydrogenase: P8192_09150.
(3) 3-(4-Hydroxyphenyl)pyruvate <=> L-Tyrosine. L-Tyrosine + 2-Oxoglutarate <=> 3-(4-Hydroxyphenyl)pyruvate + L-Glutamate (R00734, EC 2.6.1.1, 2.6.1.9). Catalysed by aspartate aminotransferase: P8192_10875; aspartate aminotransferase: P8192_14225; histidinol-phosphate aminotransferase: P8192_05865, P8192_13235.

## GABA (gamma-Aminobutyrate) shunt (module M00027, partly present)
(1) L-Glutamate <=> 4-Aminobutanoate. Reaction R00261. No gene is listed for this step.
(2) 4-Aminobutanoate <=> Succinate semialdehyde. 4-Aminobutanoate + 2-Oxoglutarate <=> Succinate semialdehyde + L-Glutamate (R01648, EC 2.6.1.19). Catalysed by 4-aminobutyrate aminotransferase / (S)-3-amino-2-methylpropionate transaminase / 5-aminovalerate transaminase: gabT.
